Pathway: Metabolic pathways - Pontibacter sp. SGAir0037 (part 3 of 3)
KEGG pathway pont01100
Organism: Pontibacter sp. SGAir0037 (Prokaryotes > Bacteria > Bacteroidota > Pontibacter)
Genes are placed on KEGG's reference pathway by orthology. The organism may not use every step.
Only part of this genome's gene assignments is listed here.

[Further reactions]
- L-Cysteine + [Enzyme]-cysteine <=> [Enzyme]-S-sulfanylcysteine. [Enzyme]-cysteine + L-Cysteine <=> [Enzyme]-S-sulfanylcysteine + L-Alanine (R07460, EC 2.8.1.7). Catalysed by cysteine desulfurase: C1N53_19400.
- Mercaptopyruvate <=> L-Cysteine. L-Cysteine + 2-Oxoglutarate <=> Mercaptopyruvate + Glutamate (R00896, EC 2.6.1.1). Catalysed by aspartate aminotransferase: C1N53_04900, C1N53_18925.
- Phosphoenolpyruvate <=> Pyruvate. Nucleoside triphosphate + Pyruvate <=> NDP + Phosphoenolpyruvate (R02320, EC 2.7.1.40). Catalysed by pyruvate kinase: pyk.
- 2-Oxoglutarate <=> Succinyl-CoA. 2-Oxoglutarate + CoA + NAD+ <=> Succinyl-CoA + CO2 + NADH + H+ (R08549, EC 1.2.1.105). Catalysed by dihydrolipoyl dehydrogenase: lpdA; 2-oxoglutarate dehydrogenase E2 component (dihydrolipoamide succinyltransferase): C1N53_16805.
- Phenylpyruvate <=> 2-Hydroxyphenylacetate. Phenylpyruvate + Oxygen <=> 2-Hydroxyphenylacetate + CO2 (R01372, EC 1.13.11.27). Catalysed by 4-hydroxyphenylpyruvate dioxygenase: hppD.
- Mandelonitrile <=> Prunasin. Prunasin + H2O <=> Mandelonitrile + D-Glucose (R02558, EC 3.2.1.21). Catalysed by beta-glucosidase: C1N53_02410, C1N53_07765, C1N53_13520.
- Prunasin <=> Amygdalin. Prunasin + D-Glucose <=> Amygdalin + H2O (R02985, EC 3.2.1.21). Catalysed by beta-glucosidase: C1N53_02410, C1N53_07765, C1N53_13520.
- Quercetin <=> Isoquercitrin. Isoquercitrin + H2O <=> Quercetin + beta-D-Glucose (R13065, EC 3.2.1.21). Catalysed by beta-glucosidase: C1N53_02410, C1N53_07765, C1N53_13520.
- GTP <=> Guanosine 3'-diphosphate 5'-triphosphate. ATP + GTP <=> AMP + Guanosine 3'-diphosphate 5'-triphosphate (R00429, EC 2.7.6.5). Catalysed by GTP diphosphokinase / guanosine-3',5'-bis(diphosphate) 3'-diphosphatase: C1N53_13300.
- Guanosine 3',5'-bis(diphosphate) <=> GDP. Guanosine 3',5'-bis(diphosphate) + H2O <=> GDP + Diphosphate (R00336, EC 3.1.7.2). Catalysed by GTP diphosphokinase / guanosine-3',5'-bis(diphosphate) 3'-diphosphatase: C1N53_13300.
- GDP <=> GTP. GTP + Pyruvate <=> GDP + Phosphoenolpyruvate (R00430, EC 2.7.1.40). Catalysed by pyruvate kinase: pyk.
- Guanine <=> GMP. GMP + Diphosphate <=> Guanine + 5-Phospho-alpha-D-ribose 1-diphosphate (R01229, EC 2.4.2.8). Catalysed by hypoxanthine phosphoribosyltransferase: hpt (C1N53_22065).
- Xanthine <=> Xanthosine 5'-phosphate. Xanthosine 5'-phosphate + Diphosphate <=> Xanthine + 5-Phospho-alpha-D-ribose 1-diphosphate (R02142, EC 2.4.2.8). Catalysed by hypoxanthine phosphoribosyltransferase: hpt.
- Xanthosine 5'-phosphate <=> Xanthosine. Xanthosine 5'-phosphate + H2O <=> Xanthosine + Orthophosphate (R02719, EC 3.1.3.5). Catalysed by 5'/3'-nucleotidase: C1N53_00845.
- Xanthosine <=> Xanthine. Xanthosine + Orthophosphate <=> Xanthine + alpha-D-Ribose 1-phosphate (R02297, EC 2.4.2.1). Catalysed by purine-nucleoside phosphorylase: C1N53_02105.
- Deoxyguanosine <=> dGMP. dGMP + H2O <=> Deoxyguanosine + Orthophosphate (R01968, EC 3.1.3.5). Catalysed by 5'/3'-nucleotidase: C1N53_00845.
- Deoxyguanosine <=> Guanine. Deoxyguanosine + Orthophosphate <=> Guanine + 2-Deoxy-D-ribose 1-phosphate (R01969, EC 2.4.2.1). Catalysed by purine-nucleoside phosphorylase: C1N53_02105.
- Tetrahydrofolate <=> 10-Formyltetrahydrofolate. 10-Formyltetrahydrofolate + H2O <=> Formate + Tetrahydrofolate (R00944, EC 3.5.1.10). Catalysed by formyltetrahydrofolate deformylase: purU (C1N53_06635).
- Tetrahydrofolate <=> 5,10-Methenyltetrahydrofolate. 5'-Phosphoribosylglycinamide + 5,10-Methenyltetrahydrofolate + H2O <=> 5'-Phosphoribosyl-N-formylglycinamide + Tetrahydrofolate (R04326, EC 2.1.2.2). Catalysed by phosphoribosylglycinamide formyltransferase 1: purN.
- Adenosine <=> Adenine. Adenosine + Orthophosphate <=> Adenine + alpha-D-Ribose 1-phosphate (R01561, EC 2.4.2.1). Catalysed by purine-nucleoside phosphorylase: C1N53_02105.
- dATP <=> dADP. dATP + Pyruvate <=> dADP + Phosphoenolpyruvate (R01138, EC 2.7.1.40). Catalysed by pyruvate kinase: pyk.
- dAMP <=> Deoxyadenosine. dAMP + H2O <=> Deoxyadenosine + Orthophosphate (R02088, EC 3.1.3.5). Catalysed by 5'/3'-nucleotidase: C1N53_00845.
- Deoxyadenosine <=> Adenine. Deoxyadenosine + Orthophosphate <=> Adenine + 2-Deoxy-D-ribose 1-phosphate (R02557, EC 2.4.2.1). Catalysed by purine-nucleoside phosphorylase: C1N53_02105.
- Hypoxanthine <=> Adenine. Adenine + H2O <=> Hypoxanthine + Ammonia (R01244, EC 3.5.4.2). Catalysed by adenine deaminase: ade (C1N53_15170).
- Hypoxanthine <=> Deoxyinosine. Deoxyinosine + Orthophosphate <=> Hypoxanthine + 2-Deoxy-D-ribose 1-phosphate (R02748, EC 2.4.2.1). Catalysed by purine-nucleoside phosphorylase: C1N53_02105.
- IMP <=> Hypoxanthine. IMP + Diphosphate <=> Hypoxanthine + 5-Phospho-alpha-D-ribose 1-diphosphate (R01132, EC 2.4.2.8). Catalysed by hypoxanthine phosphoribosyltransferase: hpt.
- 3-Methyl-2-oxobutanoic acid <=> L-Valine. L-Valine + Pyruvate <=> 3-Methyl-2-oxobutanoic acid + L-Alanine (R01215, EC 2.6.1.66). Catalysed by alanine-synthesizing transaminase: C1N53_04765.
- 3-Methyl-2-oxobutanoic acid <=> L-Valine. L-Valine + H2O + NAD+ <=> 3-Methyl-2-oxobutanoic acid + Ammonia + NADH + H+ (R01434, EC 1.4.1.9). Catalysed by leucine dehydrogenase: C1N53_18095.
- (S)-3-Methyl-2-oxopentanoic acid <=> L-Isoleucine. L-Isoleucine + NAD+ + H2O <=> (S)-3-Methyl-2-oxopentanoic acid + Ammonia + NADH + H+ (R02196, EC 1.4.1.9). Catalysed by leucine dehydrogenase: C1N53_18095.
- alpha-D-Glucose <=> D-Fructose (R00878, EC 5.3.1.5). Catalysed by xylose isomerase: xylA (C1N53_19465).
- beta-D-Glucose <=> beta-D-Glucose 6-phosphate. ATP + beta-D-Glucose <=> ADP + beta-D-Glucose 6-phosphate (R01600, EC 2.7.1.2). Catalysed by glucokinase: C1N53_04110, C1N53_07885.
- CTP <=> CMP. CTP + H2O <=> CMP + Diphosphate (R00515, EC 3.6.1.-). Catalysed by nucleoside triphosphate pyrophosphatase: maf (C1N53_05950).
- CMP <=> Cytidine. CMP + H2O <=> Cytidine + Orthophosphate (R00511, EC 3.1.3.5). Catalysed by 5'/3'-nucleotidase: C1N53_00845.
- Cytidine <=> Uridine. Cytidine + H2O <=> Uridine + Ammonia (R01878, EC 3.5.4.5). Catalysed by cytidine deaminase: cdd (C1N53_00175).
- L-Serine <=> Dehydroalanine. L-Serine <=> Dehydroalanine + H2O (R00590, EC 4.3.1.17). Catalysed by L-serine dehydratase: sdaAB, sdaAA.
- L-Serine <=> 5,10-Methylenetetrahydromethanopterin. L-Serine + 5,6,7,8-Tetrahydromethanopterin <=> 5,10-Methylenetetrahydromethanopterin + Glycine + H2O (R09099, EC 2.1.2.1). Catalysed by glycine hydroxymethyltransferase: glyA.
- Chitobiose <=> N-Acetyl-D-glucosamine. Chitobiose + H2O <=> 2 N-Acetyl-D-glucosamine (R00022, EC 3.2.1.52). Catalysed by hexosaminidase: C1N53_02565, C1N53_06170.
- Uroporphyrinogen I <=> Coproporphyrinogen I. Uroporphyrinogen I <=> Coproporphyrinogen I + 4 CO2 (R04972, EC 4.1.1.37). Catalysed by uroporphyrinogen decarboxylase: hemE.
- Heme <=> Heme O. Heme + H2O + trans,trans-Farnesyl diphosphate <=> Heme O + Diphosphate (R07411, EC 2.5.1.141). Catalysed by heme o synthase: cyoE (C1N53_00670).
- Hydroxyproline <=> L-1-Pyrroline-3-hydroxy-5-carboxylate. Hydroxyproline + NAD+ <=> L-1-Pyrroline-3-hydroxy-5-carboxylate + NADH + H+ (R03291, EC 1.5.1.2). Catalysed by pyrroline-5-carboxylate reductase: proC.
- Hydroxyproline <=> L-1-Pyrroline-3-hydroxy-5-carboxylate. Hydroxyproline + NADP+ <=> L-1-Pyrroline-3-hydroxy-5-carboxylate + NADPH + H+ (R03293, EC 1.5.1.2). Catalysed by pyrroline-5-carboxylate reductase: proC.
- UMP <=> UTP. UTP + H2O <=> UMP + Diphosphate (R00662, EC 3.6.1.-). Catalysed by nucleoside triphosphate pyrophosphatase: maf.
- UMP <=> Uridine. UMP + H2O <=> Uridine + Orthophosphate (R00963, EC 3.1.3.5). Catalysed by 5'/3'-nucleotidase: C1N53_00845.
- UMP <=> Uracil. UMP + Diphosphate <=> Uracil + 5-Phospho-alpha-D-ribose 1-diphosphate (R00966, EC 2.4.2.9). Catalysed by pyrimidine operon attenuation protein / uracil phosphoribosyltransferase: C1N53_20800, C1N53_21810.
- Thiamin diphosphate <=> Thiamin monophosphate. Thiamin diphosphate + H2O <=> Thiamin monophosphate + Orthophosphate (R00615, EC 3.6.1.-). Catalysed by ribosome biogenesis GTPase / thiamine phosphate phosphatase: rsgA.
- 1-Phosphatidyl-D-myo-inositol <=> Inositol 1-phosphate. 1-Phosphatidyl-D-myo-inositol + H2O <=> Inositol 1-phosphate + 1,2-Diacyl-sn-glycerol (R03332, EC 3.1.4.3). Catalysed by phospholipase C: C1N53_09860.
- 2,4,6/3,5-Pentahydroxycyclohexanone <=> 3D-3,5/4-Trihydroxycyclohexane-1,2-dione. 2,4,6/3,5-Pentahydroxycyclohexanone <=> 3D-3,5/4-Trihydroxycyclohexane-1,2-dione + H2O (R02782, EC 4.2.1.44). Catalysed by inosose dehydratase: C1N53_14385.
- 2-Polyprenyl-6-methoxy-1,4-benzoquinone <=> 2-Polyprenyl-3-methyl-6-methoxy-1,4-benzoquinone. 2-Polyprenyl-6-methoxy-1,4-benzoquinone + S-Adenosyl-L-methionine <=> 2-Polyprenyl-3-methyl-6-methoxy-1,4-benzoquinone + S-Adenosyl-L-homocysteine (R08774). Catalysed by demethylmenaquinone methyltransferase / 2-methoxy-6-polyprenyl-1,4-benzoquinol methylase: C1N53_13780.
- UDP-N-acetylmuramoyl-L-alanyl-gamma-D-glutamyl-meso-2,6-diaminopimelate <=> UDP-N-acetylmuramoyl-L-alanyl-D-glutamyl-6-carboxy-L-lysyl-D-alanyl-D-alanine. ATP + UDP-N-acetylmuramoyl-L-alanyl-gamma-D-glutamyl-meso-2,6-diaminopimelate + D-Alanyl-D-alanine <=> ADP + Orthophosphate + UDP-N-acetylmuramoyl-L-alanyl-D-glutamyl-6-carboxy-L-lysyl-D-alanyl-D-alanine (R04617, EC 6.3.2.10). Catalysed by Alr-MurF fusion protein: C1N53_19240.
- Undecaprenyl-diphospho-N-acetylmuramoyl-L-alanyl-D-glutamyl-meso-2,6-diaminopimeloyl-D-alanyl-D-alanine <=> Undecaprenyl-diphospho-N-acetylmuramoyl-(N-acetylglucosamine)-L-alanyl-D-glutamyl-meso-2,6-diaminopimeloyl-D-alanyl-D-alanine. Undecaprenyl-diphospho-N-acetylmuramoyl-L-alanyl-D-glutamyl-meso-2,6-diaminopimeloyl-D-alanyl-D-alanine + UDP-N-acetyl-alpha-D-glucosamine <=> Undecaprenyl-diphospho-N-acetylmuramoyl-(N-acetylglucosamine)-L-alanyl-D-glutamyl-meso-2,6-diaminopimeloyl-D-alanyl-D-alanine + UDP (R05032, EC 2.4.1.227). Catalysed by UDP-N-acetylglucosamine--N-acetylmuramyl-(pentapeptide) pyrophosphoryl-undecaprenol N-acetylglucosamine transferase: murG (C1N53_11480).
- Sucrose <=> D-Glucose + D-Fructose. Sucrose + H2O <=> D-Fructose + D-Glucose (R00801, EC 3.2.1.20). Catalysed by alpha-glucosidase: C1N53_01535, C1N53_10490.
- alpha,alpha'-Trehalose 6-phosphate <=> alpha,alpha-Trehalose. alpha,alpha'-Trehalose 6-phosphate + H2O <=> alpha,alpha-Trehalose + Orthophosphate (R02778, EC 3.1.3.12). Catalysed by trehalose 6-phosphate phosphatase: otsB (C1N53_04545).
- Cellobiose <=> D-Glucose. Cellobiose + H2O <=> 2 D-Glucose (R00306, EC 3.2.1.21). Catalysed by beta-glucosidase: C1N53_02410, C1N53_07765, C1N53_13520.
- Cellulose <=> Cellodextrin. Cellulose + H2O <=> Cellulose + Cellodextrin (R11307, EC 3.2.1.4). Catalysed by endoglucanase: C1N53_12930, C1N53_16505.
- Cellodextrin <=> Cellobiose. Cellodextrin + (n-2) H2O <=> (n-2) D-Glucose + Cellobiose (R02887, EC 3.2.1.21). Catalysed by beta-glucosidase: C1N53_02410, C1N53_07765, C1N53_13520.
- Cellodextrin <=> Cellobiose (R11308, EC 3.2.1.4). Catalysed by endoglucanase: C1N53_12930, C1N53_16505.
- beta-D-Glucoside <=> D-Glucose. beta-D-Glucoside + H2O <=> D-Glucose + ROH (R03527, EC 3.2.1.21). Catalysed by beta-glucosidase: C1N53_02410, C1N53_07765, C1N53_13520.
- L-Formylkynurenine <=> Formylanthranilate. L-Formylkynurenine + H2O <=> Formylanthranilate + L-Alanine (R03936, EC 3.7.1.3). Catalysed by kynureninase: kynU.
- Anthranilate <=> L-Kynurenine. L-Kynurenine + H2O <=> Anthranilate + L-Alanine (R00987, EC 3.7.1.3). Catalysed by kynureninase: kynU.
- Nicotinate D-ribonucleotide <=> Nicotinate. Nicotinate D-ribonucleotide + Diphosphate + ADP + Orthophosphate <=> Nicotinate + 5-Phospho-alpha-D-ribose 1-diphosphate + ATP + H2O + H+ (R01724, EC 6.3.4.21). Catalysed by nicotinate phosphoribosyltransferase: C1N53_02210.
- Nicotinate D-ribonucleotide <=> Nicotinate D-ribonucleoside. Nicotinate D-ribonucleotide + H2O <=> Nicotinate D-ribonucleoside + Orthophosphate (R03346, EC 3.1.3.5). Catalysed by 5'/3'-nucleotidase: C1N53_00845.
- Nicotinate D-ribonucleoside <=> Nicotinate. Nicotinate D-ribonucleoside + Orthophosphate <=> Nicotinate + alpha-D-Ribose 1-phosphate + H+ (R02295, EC 2.4.2.1). Catalysed by purine-nucleoside phosphorylase: C1N53_02105.
- dGDP <=> dGTP. dGTP + Pyruvate <=> dGDP + Phosphoenolpyruvate (R01858, EC 2.7.1.40). Catalysed by pyruvate kinase: pyk.
- dGDP <=> dGMP. ATP + dGMP <=> ADP + dGDP (R02090, EC 2.7.4.8). Catalysed by guanylate kinase: C1N53_14800.
- 4-Methyl-2-oxopentanoate <=> L-Leucine. L-Leucine + H2O + NAD+ <=> 4-Methyl-2-oxopentanoate + Ammonia + NADH + H+ (R01088, EC 1.4.1.9). Catalysed by leucine dehydrogenase: C1N53_18095.
- 1,4-beta-D-Mannan <=> D-Mannose. 1,4-beta-D-Mannan + (n-1) H2O <=> n D-Mannose (R01332, EC 3.2.1.78). Catalysed by mannan endo-1,4-beta-mannosidase: C1N53_00600.
- L-Alanine <=> D-Alanine (R00401, EC 5.1.1.1). Catalysed by Alr-MurF fusion protein: C1N53_19240.
- Pyridoxal phosphate <=> Pyridoxamine phosphate. Pyridoxamine phosphate + H2O + Oxygen <=> Pyridoxal phosphate + Ammonia + Hydrogen peroxide (R00277, EC 1.4.3.5). Catalysed by pyridoxamine 5'-phosphate oxidase: pdxH.
- D-Glucono-1,5-lactone <=> beta-D-Glucose. beta-D-Glucose + NAD+ <=> D-Glucono-1,5-lactone + NADH + H+ (R01520, EC 1.1.1.47). Catalysed by glucose 1-dehydrogenase: C1N53_01905.
- D-Glucono-1,5-lactone <=> beta-D-Glucose. beta-D-Glucose + NADP+ <=> D-Glucono-1,5-lactone + NADPH + H+ (R01521, EC 1.1.1.47). Catalysed by glucose 1-dehydrogenase: C1N53_01905.
- D-Gluconic acid <=> 6-Phospho-D-gluconate. ATP + D-Gluconic acid <=> ADP + 6-Phospho-D-gluconate (R01737, EC 2.7.1.12). Catalysed by gluconokinase: C1N53_13065.
- O-Phospho-L-serine <=> L-Cysteine. O-Phospho-L-serine + Hydrogen sulfide <=> L-Cysteine + Orthophosphate (R07274, EC 2.5.1.47). Catalysed by cysteine synthase: cysK.
- dTTP <=> dTMP. dTTP + H2O <=> dTMP + Diphosphate (R11323, EC 3.6.1.-). Catalysed by nucleoside triphosphate pyrophosphatase: maf.
- Thymidine <=> dTMP. dTMP + H2O <=> Thymidine + Orthophosphate (R01569, EC 3.1.3.5). Catalysed by 5'/3'-nucleotidase: C1N53_00845.
- 7,8-Diaminononanoate <=> 8-Amino-7-(carboxyamino)nonanoate. 7,8-Diaminononanoate + CO2 <=> 8-Amino-7-(carboxyamino)nonanoate (R12933, EC 6.3.3.3). Catalysed by dethiobiotin synthetase: bioD.
- Urea <=> HCO3-. Urea + 2 H2O <=> HCO3- + 2 Ammonia (R13420, EC 3.5.1.5). Catalysed by urease subunit alpha: ureC (C1N53_13150).
- Starch <=> Dextrin. Starch <=> Dextrin + Maltose (R02112, EC 3.2.1.1). Catalysed by maltose alpha-D-glucosyltransferase / alpha-amylase: C1N53_16990, C1N53_16995.
- Maltodextrin <=> Maltose. Maltodextrin + H2O <=> Maltose (R11262, EC 3.2.1.1). Catalysed by maltose alpha-D-glucosyltransferase / alpha-amylase: C1N53_16990, C1N53_16995.
- Maltose <=> D-Glucose. Maltose + H2O <=> 2 D-Glucose (R00028, EC 3.2.1.20). Catalysed by alpha-glucosidase: C1N53_01535, C1N53_10490.
- Maltose <=> alpha,alpha-Trehalose (R01557, EC 5.4.99.16). Catalysed by maltose alpha-D-glucosyltransferase / alpha-amylase: C1N53_16990, C1N53_16995.
- Maltose <=> D-Glucose. Amylose + n D-Glucose <=> n Maltose (R05196, EC 2.4.1.25). Catalysed by 4-alpha-glucanotransferase: malQ.
- O-Acetyl-L-serine <=> S-Sulfo-L-cysteine. O-Acetyl-L-serine + Thiosulfate <=> S-Sulfo-L-cysteine + Acetate (R03132, EC 2.5.1.144). Catalysed by S-sulfo-L-cysteine synthase (O-acetyl-L-serine-dependent): cysM (C1N53_06580).
- Naringenin <=> Naringenin 7-O-beta-D-glucoside. Naringenin 7-O-beta-D-glucoside + H2O <=> Naringenin + beta-D-Glucose (R13081, EC 3.2.1.21). Catalysed by beta-glucosidase: C1N53_02410, C1N53_07765, C1N53_13520.
- (S)-4-Hydroxymandelonitrile <=> Dhurrin. Dhurrin + H2O <=> (S)-4-Hydroxymandelonitrile + beta-D-Glucose (R10035, EC 3.2.1.21). Catalysed by beta-glucosidase: C1N53_02410, C1N53_07765, C1N53_13520.
- 3-Dehydrosphinganine <=> Oxidized ceramide. 3-Dehydrosphinganine + Acyl-CoA <=> Oxidized ceramide + CoA (R13552, EC 2.3.1.-). Catalysed by bacterial ceramide synthase: C1N53_03995.
- N-Acylsphingosine <=> Glucosylceramide. Glucosylceramide + H2O <=> D-Glucose + N-Acylsphingosine (R01498, EC 3.2.1.45). Catalysed by glucosylceramidase: C1N53_13495, C1N53_13500.
- Molybdoenzyme molybdenum cofactor <=> Guanylyl molybdenum cofactor. Molybdoenzyme molybdenum cofactor + GTP <=> Guanylyl molybdenum cofactor + Diphosphate (R11581, EC 2.7.7.77). Catalysed by molybdenum cofactor guanylyltransferase: C1N53_11290.
- 5-Oxoproline <=> L-Glutamate. ATP + 5-Oxoproline + 2 H2O <=> ADP + Orthophosphate + L-Glutamate (R00251, EC 3.5.2.9). Catalysed by 5-oxoprolinase (ATP-hydrolysing) subunit A: C1N53_16680.
- Propanoate <=> Propanoyl-CoA. ATP + Propanoate + CoA <=> AMP + Diphosphate + Propanoyl-CoA (R00925, EC 6.2.1.1). Catalysed by acetyl-CoA synthetase: acs.
- D-Tagatose 6-phosphate <=> D-Tagatose 1,6-bisphosphate. D-Tagatose 6-phosphate + ATP <=> D-Tagatose 1,6-bisphosphate + ADP (R03236, EC 2.7.1.11). Catalysed by 6-phosphofructokinase 1: pfkA.
- D-Tagatose 6-phosphate <=> D-Tagatose 1,6-bisphosphate. CTP + D-Tagatose 6-phosphate <=> CDP + D-Tagatose 1,6-bisphosphate (R03237, EC 2.7.1.11). Catalysed by 6-phosphofructokinase 1: pfkA.
- D-Tagatose 6-phosphate <=> D-Tagatose 1,6-bisphosphate. UTP + D-Tagatose 6-phosphate <=> UDP + D-Tagatose 1,6-bisphosphate (R03238, EC 2.7.1.11). Catalysed by 6-phosphofructokinase 1: pfkA.
- D-Tagatose 6-phosphate <=> D-Tagatose 1,6-bisphosphate. ITP + D-Tagatose 6-phosphate <=> IDP + D-Tagatose 1,6-bisphosphate (R03239, EC 2.7.1.11). Catalysed by 6-phosphofructokinase 1: pfkA.
- L-Glutamate 5-semialdehyde <=> L-Glutamate. L-Glutamate 5-semialdehyde + NAD+ + H2O <=> L-Glutamate + NADH + H+ (R00245, EC 1.2.1.88). Catalysed by 1-pyrroline-5-carboxylate dehydrogenase: pruA.
- 3'-Phosphoadenylyl sulfate <=> Adenylyl sulfate. 3'-Phosphoadenylyl sulfate + H2O <=> Adenylyl sulfate + Orthophosphate (R00508, EC 3.1.3.7). Catalysed by 3'(2'), 5'-bisphosphate nucleotidase: cysQ (C1N53_00370).
- sn-Glycerol 3-phosphate <=> 1-Acyl-sn-glycerol 3-phosphate. Acyl phosphate + sn-Glycerol 3-phosphate <=> 1-Acyl-sn-glycerol 3-phosphate + Orthophosphate (R12241, EC 2.3.1.275). Catalysed by acyl phosphate:glycerol-3-phosphate acyltransferase: plsY (C1N53_19750).
- N-Acetyl-D-glucosamine 6-phosphate <=> N-Acetylmuramic acid 6-phosphate. (R)-Lactate + N-Acetyl-D-glucosamine 6-phosphate <=> N-Acetylmuramic acid 6-phosphate + H2O (R08555, EC 4.2.1.126). Catalysed by N-acetylmuramic acid 6-phosphate etherase: murQ (C1N53_19505).
- Globotriaosylceramide <=> Globoside. H2O + Globoside <=> N-Acetyl-D-galactosamine + Globotriaosylceramide (R05963, EC 3.2.1.52). Catalysed by hexosaminidase: C1N53_02565, C1N53_06170.
- GM3 <=> GM2. GM2 + H2O <=> GM3 + N-Acetyl-D-galactosamine (R06004, EC 3.2.1.52). Catalysed by hexosaminidase: C1N53_02565, C1N53_06170.
- D-Glucose 6-phosphate <=> D-Glucose. ATP + D-Glucose <=> ADP + D-Glucose 6-phosphate (R00299, EC 2.7.1.2). Catalysed by glucokinase: C1N53_04110, C1N53_07885.
- D-Glucose 6-phosphate <=> D-Fructose 6-phosphate (R00771, EC 5.3.1.9). Catalysed by glucose-6-phosphate isomerase: C1N53_04530.
- D-Glucose 6-phosphate <=> 1D-myo-Inositol 3-phosphate (R07324, EC 5.5.1.4). Catalysed by myo-inositol-1-phosphate synthase: C1N53_04005.
- Lactosylceramide sulfate <=> Gangliotriaosylceramide-II3 sulfate. Gangliotriaosylceramide-II3 sulfate + H2O <=> Lactosylceramide sulfate + N-Acetyl-D-galactosamine (R12963, EC 3.2.1.52). Catalysed by hexosaminidase: C1N53_02565, C1N53_06170.
- Glutathione <=> Cys-Gly. Glutathione + H2O <=> Cys-Gly + L-Glutamate (R00494, EC 3.4.19.13). Catalysed by gamma-glutamyltranspeptidase / glutathione hydrolase: ggt (C1N53_09520), ggt (C1N53_21140).
- Cys-Gly <=> Glycine + L-Cysteine. Cys-Gly + H2O <=> L-Cysteine + Glycine (R00899, EC 3.4.11.2). Catalysed by aminopeptidase N: C1N53_03555.
- Glutathione <=> (5-L-Glutamyl)-L-amino acid. Glutathione + L-Amino acid <=> Cys-Gly + (5-L-Glutamyl)-L-amino acid (R01262, EC 2.3.2.2). Catalysed by gamma-glutamyltranspeptidase / glutathione hydrolase: ggt.
- R-S-Glutathione <=> R-S-Cysteinylglycine. R-S-Glutathione + H2O <=> R-S-Cysteinylglycine + L-Glutamate (R03916, EC 2.3.2.2). Catalysed by gamma-glutamyltranspeptidase / glutathione hydrolase: ggt.
- R-S-Cysteinylglycine <=> S-Substituted L-cysteine. R-S-Cysteinylglycine + H2O <=> S-Substituted L-cysteine + Glycine (R04951, EC 3.4.11.2). Catalysed by aminopeptidase N: C1N53_03555.
- Glutathione disulfide <=> Glutathione. Hydrogen peroxide + 2 Glutathione <=> Glutathione disulfide + 2 H2O (R00274, EC 1.11.1.9). Catalysed by glutathione peroxidase: C1N53_19150.
- L-Asparagine <=> L-Aspartate. L-Asparagine + H2O <=> L-Aspartate + Ammonia (R00485, EC 3.5.1.1). Catalysed by L-asparaginase / beta-aspartyl-peptidase: C1N53_03170.
- L-Asparagine <=> L-Aspartate. ATP + L-Aspartate + L-Glutamine + H2O <=> AMP + Diphosphate + L-Asparagine + L-Glutamate (R00578, EC 6.3.5.4). Catalysed by asparagine synthase (glutamine-hydrolysing): asnB (C1N53_22010).
- D-Ribose <=> D-Ribose 5-phosphate. ATP + D-Ribose <=> ADP + D-Ribose 5-phosphate (R01051, EC 2.7.1.15). Catalysed by ribokinase: C1N53_05720.
- 2-Oxosuccinamate <=> Oxaloacetate. 2-Oxosuccinamate + H2O <=> Oxaloacetate + Ammonia (R00348, EC 3.5.1.3). Catalysed by omega-amidase: C1N53_16260.
- D-Xylose <=> D-Xylulose (R01432, EC 5.3.1.5). Catalysed by xylose isomerase: xylA.
- Deoxycytidine <=> dCMP. dCMP + H2O <=> Deoxycytidine + Orthophosphate (R01664, EC 3.1.3.5). Catalysed by 5'/3'-nucleotidase: C1N53_00845.
- Pyridoxal <=> Pyridoxamine. Pyridoxamine + H2O + Oxygen <=> Pyridoxal + Ammonia + Hydrogen peroxide (R01710, EC 1.4.3.5). Catalysed by pyridoxamine 5'-phosphate oxidase: pdxH.
- Pyridoxal <=> Pyridoxine. Pyridoxine + Oxygen <=> Pyridoxal + Hydrogen peroxide (R01711, EC 1.4.3.5). Catalysed by pyridoxamine 5'-phosphate oxidase: pdxH.
- O-Acetyl-L-homoserine <=> L-Homoserine. Acetyl-CoA + L-Homoserine <=> CoA + O-Acetyl-L-homoserine (R01776, EC 2.3.1.31). Catalysed by homoserine O-acetyltransferase/O-succinyltransferase: metX.
- Nicotinamide-beta-riboside <=> Nicotinamide. Nicotinamide-beta-riboside + Orthophosphate <=> Nicotinamide + alpha-D-Ribose 1-phosphate (R02294, EC 2.4.2.1). Catalysed by purine-nucleoside phosphorylase: C1N53_02105.
- Nicotinamide-beta-riboside <=> Nicotinamide D-ribonucleotide. Nicotinamide D-ribonucleotide + H2O <=> Nicotinamide-beta-riboside + Orthophosphate (R02323, EC 3.1.3.5). Catalysed by 5'/3'-nucleotidase: C1N53_00845.
- L-Rhamnose <=> L-Rhamnulose (R02437, EC 5.3.1.14). Catalysed by L-rhamnose isomerase / sugar isomerase: C1N53_02435.
- Deoxycytidine <=> Deoxyuridine. Deoxycytidine + H2O <=> Deoxyuridine + Ammonia (R02485, EC 3.5.4.5). Catalysed by cytidine deaminase: cdd.
- Deoxyuridine <=> dUMP. dUMP + H2O <=> Deoxyuridine + Orthophosphate (R02102, EC 3.1.3.5). Catalysed by 5'/3'-nucleotidase: C1N53_00845.
- Deoxyuridine <=> Uracil. Deoxyuridine + Orthophosphate <=> Uracil + 2-Deoxy-D-ribose 1-phosphate (R02484, EC 2.4.2.1). Catalysed by purine-nucleoside phosphorylase: C1N53_02105.
- beta-D-Fructose 6-phosphate <=> alpha-D-Glucose 6-phosphate. alpha-D-Glucose 6-phosphate <=> beta-D-Fructose 6-phosphate (R02740, EC 5.3.1.9). Catalysed by glucose-6-phosphate isomerase: C1N53_04530.
- 2-Deoxy-D-ribose 5-phosphate <=> D-Glyceraldehyde 3-phosphate. 2-Deoxy-D-ribose 5-phosphate <=> D-Glyceraldehyde 3-phosphate + Acetaldehyde (R01066, EC 4.1.2.4). Catalysed by deoxyribose-phosphate aldolase: deoC (C1N53_14455).
- 2-Deoxy-D-ribose 5-phosphate <=> Deoxyribose. 2-Deoxy-D-ribose 5-phosphate + ADP <=> Deoxyribose + ATP (R02750, EC 2.7.1.15). Catalysed by ribokinase: C1N53_05720.
- 3-Oxoacyl-[acyl-carrier protein] <=> (3R)-3-Hydroxyacyl-[acyl-carrier protein]. (3R)-3-Hydroxyacyl-[acyl-carrier protein] + NADP+ <=> 3-Oxoacyl-[acyl-carrier protein] + NADPH + H+ (R02767, EC 1.1.1.100). Catalysed by 3-oxoacyl-[acyl-carrier protein] reductase: C1N53_18325.
- (3R)-3-Hydroxyacyl-[acyl-carrier protein] <=> trans-2,3-Dehydroacyl-[acyl-carrier protein]. (3R)-3-Hydroxyacyl-[acyl-carrier protein] <=> trans-2,3-Dehydroacyl-[acyl-carrier protein] + H2O (R10208, EC 4.2.1.59). Catalysed by UDP-3-O-[3-hydroxymyristoyl] N-acetylglucosamine deacetylase / 3-hydroxyacyl-[acyl-carrier-protein] dehydratase: C1N53_00330.
- UDP-N-acetylmuramoyl-L-alanine <=> UDP-N-acetylmuramoyl-L-alanyl-D-glutamate. ATP + UDP-N-acetylmuramoyl-L-alanine + D-Glutamate <=> ADP + Orthophosphate + UDP-N-acetylmuramoyl-L-alanyl-D-glutamate (R02783, EC 6.3.2.9). Catalysed by UDP-N-acetylmuramoylalanine--D-glutamate ligase: murD (C1N53_11490).
- UDP-N-acetylmuramoyl-L-alanyl-gamma-D-glutamyl-L-lysine <=> UDPMurNAc(oyl-L-Ala-D-gamma-Glu-L-Lys-D-Ala-D-Ala). ATP + UDP-N-acetylmuramoyl-L-alanyl-gamma-D-glutamyl-L-lysine + D-Alanyl-D-alanine <=> ADP + Orthophosphate + UDPMurNAc(oyl-L-Ala-D-gamma-Glu-L-Lys-D-Ala-D-Ala) (R04573, EC 6.3.2.10). Catalysed by Alr-MurF fusion protein: C1N53_19240.
- MurAc(oyl-L-Ala-D-gamma-Glu-L-Lys-D-Ala-D-Ala)-diphospho-undecaprenol <=> Undecaprenyl-diphospho-N-acetylmuramoyl-(N-acetylglucosamine)-L-alanyl-gamma-D-glutamyl-L-lysyl-D-alanyl-D-alanine. MurAc(oyl-L-Ala-D-gamma-Glu-L-Lys-D-Ala-D-Ala)-diphospho-undecaprenol + UDP-N-acetyl-alpha-D-glucosamine <=> Undecaprenyl-diphospho-N-acetylmuramoyl-(N-acetylglucosamine)-L-alanyl-gamma-D-glutamyl-L-lysyl-D-alanyl-D-alanine + UDP (R05662, EC 2.4.1.227). Catalysed by UDP-N-acetylglucosamine--N-acetylmuramyl-(pentapeptide) pyrophosphoryl-undecaprenol N-acetylglucosamine transferase: murG.
- Tropine <=> Tropinone. Tropine + NADP+ <=> Tropinone + NADPH + H+ (R02832, EC 1.1.1.206). Catalysed by tropinone reductase I: C1N53_05685.
- 3'-AMP <=> Adenosine. 3'-AMP + H2O <=> Adenosine + Orthophosphate (R01562, EC 3.1.3.6). Catalysed by 5'/3'-nucleotidase: C1N53_00845.
- 3'-UMP <=> Uridine. 3'-UMP + H2O <=> Uridine + Orthophosphate (R01877, EC 3.1.3.6). Catalysed by 5'/3'-nucleotidase: C1N53_00845.
- Glutaminyl-tRNA <=> L-Glutamyl-tRNA(Gln). Glutaminyl-tRNA + L-Glutamate + Orthophosphate + ADP <=> L-Glutamyl-tRNA(Gln) + L-Glutamine + ATP + H2O (R03905, EC 6.3.5.7). Catalysed by aspartyl-tRNA(Asn)/glutamyl-tRNA(Gln) amidotransferase subunit A: gatA (C1N53_19990); aspartyl-tRNA(Asn)/glutamyl-tRNA(Gln) amidotransferase subunit B: gatB (C1N53_06115).
- 3'-CMP <=> Cytidine. 3'-CMP + H2O <=> Cytidine + Orthophosphate (R02370, EC 3.1.3.6). Catalysed by 5'/3'-nucleotidase: C1N53_00845.
- Globoside <=> alpha-D-Galactosyl-(1->4)-beta-D-galactosyl-(1->4)-beta-D-glucosyl-(1<->1)-ceramide. alpha-D-Galactosyl-(1->4)-beta-D-galactosyl-(1->4)-beta-D-glucosyl-(1<->1)-ceramide + N-Acetyl-D-galactosamine <=> Globoside + H2O (R04184, EC 3.2.1.52). Catalysed by hexosaminidase: C1N53_02565, C1N53_06170.
- O-1-Alk-1-enyl-2-acyl-sn-glycero-3-phosphoethanolamine <=> 1-Alkenyl-2-acylglycerol. O-1-Alk-1-enyl-2-acyl-sn-glycero-3-phosphoethanolamine + H2O <=> 1-Alkenyl-2-acylglycerol + Ethanolamine phosphate (R07381, EC 3.1.4.3). Catalysed by phospholipase C: C1N53_09860.
- N-Acetyl-D-galactosaminyl-(N-acetylneuraminyl)-D-galactosyl-D-glucosylceramide <=> GM3. N-Acetyl-D-galactosaminyl-(N-acetylneuraminyl)-D-galactosyl-D-glucosylceramide + H2O <=> GM3 + N-Acetyl-D-galactosamine (R04586, EC 3.2.1.52). Catalysed by hexosaminidase: C1N53_02565, C1N53_06170.
- Selenohomocysteine <=> L-Selenomethionine. Selenohomocysteine + 5-Methyltetrahydropteroyltri-L-glutamate <=> L-Selenomethionine + Tetrahydropteroyltri-L-glutamate (R09365, EC 2.1.1.14). Catalysed by 5-methyltetrahydropteroyltriglutamate--homocysteine methyltransferase: C1N53_17310.
- GA2 <=> Lactosylceramide. GA2 + H2O <=> Lactosylceramide + N-Acetyl-D-galactosamine (R03492, EC 3.2.1.52). Catalysed by hexosaminidase: C1N53_02565, C1N53_06170.
- Guanosine 3'-phosphate <=> Guanosine. Guanosine 3'-phosphate + H2O <=> Guanosine + Orthophosphate (R02148, EC 3.1.3.6). Catalysed by 5'/3'-nucleotidase: C1N53_00845.
- Linamarin <=> Acetone cyanohydrin. Linamarin + H2O <=> Acetone cyanohydrin + beta-D-Glucose (R10040, EC 3.2.1.21). Catalysed by beta-glucosidase: C1N53_02410, C1N53_07765, C1N53_13520.
- (S)-2-Aminobutanoate <=> 2-Oxobutanoate. (S)-2-Aminobutanoate + 2-Oxoglutarate <=> 2-Oxobutanoate + L-Glutamate (R10991, EC 2.6.1.42). Catalysed by branched-chain amino acid aminotransferase: C1N53_13995.
- Daidzin <=> Daidzein. Daidzin + H2O <=> Daidzein + beta-D-Glucose (R13051, EC 3.2.1.21). Catalysed by beta-glucosidase: C1N53_02410, C1N53_07765, C1N53_13520.
- Acyl-[acyl-carrier protein] + Malonyl-[acyl-carrier protein] <=> 3-Oxoacyl-[acyl-carrier protein] + CO2 + Acyl-carrier protein (R02768, EC 2.3.1.179). Catalysed by 3-oxoacyl-[acyl-carrier-protein] synthase II: fabF.

[Other genes on the map]
- atpB (C1N53_18760): F-type H+-transporting ATPase subunit a [K02108]
- atpF (C1N53_18770): F-type H+-transporting ATPase subunit b [K02109]
- atpE (C1N53_18765): F-type H+-transporting ATPase subunit c [K02110]
- atpH (C1N53_18775): F-type H+-transporting ATPase subunit delta [K02113]
- atpC (C1N53_13625): F-type H+-transporting ATPase subunit epsilon [K02114]
- atpG (C1N53_18785): F-type H+-transporting ATPase subunit gamma [K02115]
- C1N53_00660: cytochrome c oxidase subunit I [K02274; EC 7.1.1.9]
- nagB (C1N53_07890): glucosamine-6-phosphate deaminase [K02564; EC 3.5.99.6]
- C1N53_10175: penicillin-binding protein [K05366; EC 2.4.99.28, 3.4.16.4]
- mrdA (C1N53_15980): penicillin-binding protein 2 [K05515; EC 3.4.16.4]
- C1N53_17405: phytoene desaturase [K10210; EC 1.14.99.44]
- C1N53_07525: cytochrome C oxidase Cbb3 [K15862; EC 7.1.1.9]

[Modules complete in this genome]
- Lysine biosynthesis, DAP aminotransferase pathway, aspartate => lysine (M00527)
- Valine/isoleucine biosynthesis, pyruvate => valine / 2-oxobutanoate => isoleucine (M00019)
- Cysteine biosynthesis, serine => cysteine (M00021)
- Tryptophan biosynthesis, chorismate => tryptophan (M00023)
- Histidine biosynthesis, PRPP => histidine (M00026)
- De novo purine biosynthesis, PRPP + glutamine => IMP (M00048)
- CMP-KDO biosynthesis, ribulose-5P => CMP-KDO (M00063)
- ADP-LDmanHep biosynthesis, sedoheptulose-7P => ADP-LDmanHep (M00064)
- NADH:quinone oxidoreductase, prokaryotes (M00144)
- Citrate cycle, first carbon oxidation, oxaloacetate => 2-oxoglutarate (M00010)
- Citrate cycle, second carbon oxidation, 2-oxoglutarate => oxaloacetate (M00011)
- Glycolysis, core module involving three-carbon compounds (M00002)
- Glycolysis (Embden-Meyerhof pathway), glucose => pyruvate (M00001)
- Pantothenate biosynthesis, valine/L-aspartate => pantothenate (M00119)
- Pentose phosphate pathway, non-oxidative phase, fructose-6P => ribose-5P (M00007)
- Proline biosynthesis, glutamate => proline (M00015)
- Heme biosynthesis, plants and bacteria, glutamate => heme (M00121)
- Biotin biosynthesis, pimeloyl-ACP/CoA => biotin (M00123)
- Cytochrome c oxidase, prokaryotes (M00155)
- UDP-Glc biosynthesis, Glc => UDP-Glc (M00549)
- Glycine cleavage system (M00621)
- Galactose degradation, Leloir pathway, galactose => alpha-D-glucose-1P (M00632)
- Isoleucine biosynthesis, threonine => 2-oxobutanoate => isoleucine (M00570)
- F-type ATPase, prokaryotes and chloroplasts (M00157)
- Leucine biosynthesis, 2-oxoisovalerate => 2-oxoisocaproate (M00432)
- Fatty acid biosynthesis, elongation (M00083)
- Phosphatidylethanolamine (PE) biosynthesis, PA => PS => PE (M00093)
- Glycogen degradation, glycogen => glucose-6P (M00855)
- dTDP-L-Rha biosynthesis, Glc-1P => dTDP-L-Rha (M00793)
- Lipoic acid biosynthesis, plants and bacteria, octanoyl-ACP => dihydrolipoyl-E2/H (M00881)
- Proline metabolism (M00972)
- PreQ1 biosynthesis, GTP => 7-Aminomethyl-7-deazaguanine (M00988)
- Astaxanthin biosynthesis, beta-carotene => astaxanthin (M01044)
